Pathway: 2-Oxocarboxylic acid metabolism - Paraclostridium bifermentans
KEGG pathway pbif01210
Organism: Paraclostridium bifermentans (Prokaryotes > Bacteria > Clostridia > Paraclostridium)
Derived from the reference map by orthology, which does not show that the pathway is active here.
Only part of this genome's gene assignments is listed here.
Class: Pathway map

2-Oxocarboxylic acids, also called 2-oxo acids and alpha-keto acids, are the most elementary set of metabolites that includes pyruvate (2-oxopropanoate), 2-oxobutanoate, oxaloacetate (2-oxosuccinate) and 2-oxoglutarate. This diagram illustrates the architecture of chain extension and modification reaction modules for 2-oxocarboxylic acids. The chain extension module RM001 is a tricarboxylic pathway where acetyl-CoA derived carbon is used to extend the chain length by one. The chain modification modules RM002 (including RM032) and RM033, together with a reductive amination step (RC00006 or RC00036), generate basic and branched-chain amino acids, respectively. The modification module RM030 is used in the biosynthesis of glucosinolates, a class of plant secondary metabolites, for conversion to oxime followed by addition of thio-glucose moiety. Furthermore, the chain extension from 2-oxoadipate to 2-oxosuberate is followed by coenzyme B biosynthesis in methonogenic archaea.

Pyruvate oxidation, pyruvate => acetyl-CoA (module M00307, complete in this genome):
Step 1: Pyruvate + Thiamin diphosphate => 2-(alpha-Hydroxyethyl)thiamine diphosphate. Reaction R00014.
Step 2: 2-(alpha-Hydroxyethyl)thiamine diphosphate + Enzyme N6-(lipoyl)lysine => [Dihydrolipoyllysine-residue acetyltransferase] S-acetyldihydrolipoyllysine + Thiamin diphosphate. Reaction R03270.
Step 3: [Dihydrolipoyllysine-residue acetyltransferase] S-acetyldihydrolipoyllysine => Acetyl-CoA + Enzyme N6-(dihydrolipoyl)lysine. Reaction R02569.
Alternative to steps 1-3: Pyruvate => Acetyl-CoA. Pyruvate + CoA + NAD+ <=> Acetyl-CoA + CO2 + NADH + H+ (R00209, EC 1.2.1.104). Catalysed by dihydrolipoyl dehydrogenase: lpdA (KXZ80_13925). Alternatively: 2 Reduced ferredoxin + Acetyl-CoA + CO2 + 2 H+ <=> 2 Oxidized ferredoxin + Pyruvate + CoA (R01196, EC 1.2.7.1, 1.2.7.11). Catalysed by 2-oxoglutarate/2-oxoacid ferredoxin oxidoreductase subunit alpha: KXZ80_08655, KXZ80_15150; 2-oxoglutarate/2-oxoacid ferredoxin oxidoreductase subunit beta: KXZ80_08650, KXZ80_15145; pyruvate-ferredoxin/flavodoxin oxidoreductase: nifJ (KXZ80_03025), nifJ (KXZ80_13220). Alternatively: Pyruvate + CoA + Oxidized flavodoxin <=> Acetyl-CoA + CO2 + Reduced flavodoxin (R10866, EC 1.2.8.1). Catalysed by pyruvate-ferredoxin/flavodoxin oxidoreductase: nifJ.
Step 4: Enzyme N6-(dihydrolipoyl)lysine => Enzyme N6-(lipoyl)lysine. Enzyme N6-(dihydrolipoyl)lysine + NAD+ <=> Enzyme N6-(lipoyl)lysine + NADH + H+ (R07618, EC 1.8.1.4). Catalysed by dihydrolipoyl dehydrogenase: lpdA.

Further reactions:
L-Aspartate => 4-Phospho-L-aspartate. ATP + L-Aspartate <=> ADP + 4-Phospho-L-aspartate (R00480, EC 2.7.2.4). Catalysed by aspartate kinase: dapG (KXZ80_04395).
4-Phospho-L-aspartate => L-Aspartate 4-semialdehyde. L-Aspartate 4-semialdehyde + Orthophosphate + NADP+ <=> 4-Phospho-L-aspartate + NADPH + H+ (R02291, EC 1.2.1.11). Catalysed by aspartate-semialdehyde dehydrogenase: KXZ80_04770.
Links 2-Oxoglutarate + L-Phenylalanine and L-Glutamate + Phenylpyruvate. L-Phenylalanine + 2-Oxoglutarate <=> Phenylpyruvate + L-Glutamate (R00694, EC 2.6.1.1). Catalysed by aspartate aminotransferase: KXZ80_00800, KXZ80_00925, KXZ80_08775, KXZ80_11590.
Links 2-Oxoglutarate + L-Tyrosine and L-Glutamate + 3-(4-Hydroxyphenyl)pyruvate. L-Tyrosine + 2-Oxoglutarate <=> 3-(4-Hydroxyphenyl)pyruvate + L-Glutamate (R00734, EC 2.6.1.1). Catalysed by aspartate aminotransferase: KXZ80_00800, KXZ80_00925, KXZ80_08775, KXZ80_11590.
2-Oxoglutarate => Succinyl-CoA. 2 Reduced ferredoxin + Succinyl-CoA + CO2 + 2 H+ <=> 2 Oxidized ferredoxin + 2-Oxoglutarate + CoA (R01197, EC 1.2.7.11, 1.2.7.3). Catalysed by 2-oxoglutarate/2-oxoacid ferredoxin oxidoreductase subunit alpha: KXZ80_08655, KXZ80_15150; 2-oxoglutarate/2-oxoacid ferredoxin oxidoreductase subunit beta: KXZ80_08650, KXZ80_15145; 2-oxoglutarate ferredoxin oxidoreductase subunit delta: KXZ80_08660, KXZ80_15155; 2-oxoglutarate ferredoxin oxidoreductase subunit gamma: KXZ80_08645, KXZ80_15140.
2-Oxoglutarate => Succinyl-CoA. 2-Oxoglutarate + CoA + NAD+ <=> Succinyl-CoA + CO2 + NADH + H+ (R08549, EC 1.2.1.105). Catalysed by dihydrolipoyl dehydrogenase: lpdA.
2-Oxoadipate => Glutaryl-CoA. 2-Oxoadipate + CoA + NAD+ <=> Glutaryl-CoA + CO2 + NADH + H+ (R01933, EC 1.2.1.-). Catalysed by dihydrolipoyl dehydrogenase: lpdA.
3-Methyl-2-oxobutanoic acid => 2-Methylpropanoyl-CoA. 3-Methyl-2-oxobutanoic acid + CoA + NAD+ <=> 2-Methylpropanoyl-CoA + CO2 + NADH + H+ (R01210, EC 1.2.1.25). Catalysed by dihydrolipoyl dehydrogenase: lpdA.
(S)-3-Methyl-2-oxopentanoic acid => (S)-2-Methylbutanoyl-CoA. (S)-3-Methyl-2-oxopentanoic acid + CoA + NAD+ <=> (S)-2-Methylbutanoyl-CoA + CO2 + NADH + H+ (R03171, EC 1.2.1.25). Catalysed by dihydrolipoyl dehydrogenase: lpdA.
Oxaloacetate <=> L-Aspartate. L-Aspartate + 2-Oxoglutarate <=> Oxaloacetate + L-Glutamate (R00355, EC 2.6.1.1). Catalysed by aspartate aminotransferase: KXZ80_00800, KXZ80_00925, KXZ80_08775, KXZ80_11590.
4-Methyl-2-oxopentanoate => 3-Methylbutanoyl-CoA. 4-Methyl-2-oxopentanoate + CoA + NAD+ <=> 3-Methylbutanoyl-CoA + CO2 + NADH + H+ (R01651, EC 1.2.1.25). Catalysed by dihydrolipoyl dehydrogenase: lpdA.

Modules complete in this genome:
Pyruvate oxidation, pyruvate => acetyl-CoA (M00307)
